acIB2_SEED_model (celawson87/reverseEcology): Arginine and proline metabolism
Organism: an organism or community that the file does not name
17 reactions and 18 genes.
The model file names no subsystems; reactions are grouped by the subsystem or pathway that their identifiers have in BiGG, VMH, KEGG or MetaCyc, so a group may be only a fragment of its pathway.

- L-Proline + NAD <=> H+ + NADH + 1-Pyrroline-5-carboxylate in the cytosol_0. L-Proline:NAD+ 5-oxidoreductase (EC 1.5.1.2), encoded by acIB2-FNE-F8_CDS_3394.
- FAD + L-Proline <=> FADH2 + 1-Pyrroline-5-carboxylate in the cytosol_0. Proline dehydrogenase (EC 1.5.99.8), encoded by acIB2-FNE-F8_CDS_2616 or acIB2-FNE-F8_CDS_2426.
- NADP + L-Proline <=> H+ + 1-Pyrroline-5-carboxylate + NADPH in the cytosol_0. L-Proline:NADP+ 5-oxidoreductase (EC 1.5.1.2), encoded by acIB2-FNE-F8_CDS_3394.
- 2-Oxoglutarate + N-Acetylornithine <=> 2-Acetamido-5-oxopentanoate + L-Glutamate in the cytosol_0. N2-Acetyl-L-ornithine:2-oxoglutarate aminotransferase (EC 2.6.1.11), encoded by acIB2-FNE-F8_CDS_3688.
- H+ + ATP + L-Glutamate <=> L-Glutamyl 5-phosphate + ADP in the cytosol_0. ATP:L-glutamate 5-phosphotransferase (EC 2.7.2.11), encoded by acIB2-FNE-F8_CDS_3064.
- L-Glutamate5-semialdehyde + H2O + NAD => 2 H+ + NADH + L-Glutamate in the cytosol_0. L-Glutamate 5-semialdehyde:NAD+ oxidoreductase (EC 1.5.1.12), encoded by acIB2-FNE-F8_CDS_2616 or acIB2-FNE-F8_CDS_2426.
- D-Proline + O2 => 1-Pyrroline-2-carboxylate + H2O2 in the cytosol_0. D-Proline:oxygen oxidoreductase (deaminating) (EC 1.4.3.3), encoded by acIB2-FNE-F8_CDS_3954.
- 2,5-Dioxopentanoate + NH3 => H+ + 1-Pyrroline-4-hydroxy-2-carboxylate + H2O in the cytosol_0. 1-Pyrroline-4-hydroxy-2-carboxylate aminohydrolase (decyclizing) (EC 3.5.4.22), encoded by acIB2-FNE-F8_CDS_3951.
- 4-Aminobutanal + NADP + H2O => 2 H+ + GABA + NADPH in the cytosol_0. 4-Aminobutyraldehyde:NAD+ oxidoreductase (EC 1.2.1.3), encoded by acIB2-FNE-F8_CDS_2582 or acIB2-FNE-F8_CDS_2310 or acIB2-FNE-F8_CDS_3127 or acIB2-FNE-F8_CDS_2827.
- trans-4-Hydroxy-L-proline <=> cis-4-Hydroxy-D-proline in the cytosol_0. trans-4-Hydroxy-L-proline 2-epimerase (EC 5.1.1.8), encoded by acIB2-FNE-F8_CDS_3950.
- cis-4-Hydroxy-D-proline + O2 => 1-Pyrroline-4-hydroxy-2-carboxylate + H2O2 in the cytosol_0. cis-4-Hydroxy-D-proline:oxygen oxidoreductase (deaminating) (EC 1.4.3.3), encoded by acIB2-FNE-F8_CDS_3954.
- 4-Aminobutanal + H2O + NAD => 2 H+ + NADH + GABA in the cytosol_0. 4-aminobutanal:NAD+ 1-oxidoreductase (EC 1.2.1.3), encoded by (acIB2-FNE-F8_CDS_3086 or acIB2-FNE-F8_CDS_2870 or acIB2-FNE-F8_CDS_2524) or (acIB2-FNE-F8_CDS_2582 or acIB2-FNE-F8_CDS_2310 or acIB2-FNE-F8_CDS_3127 or acIB2-FNE-F8_CDS_2827).
- Ornithine + Carbamoylphosphate => 2 H+ + Phosphate + Citrulline in the cytosol_0. Carbamoyl-phosphate:L-ornithine carbamoyltransferase (EC 2.1.3.3), encoded by acIB2-FNE-F8_CDS_3613.
- H+ + ATP + N-Acetyl-L-glutamate <=> n-acetylglutamyl-phosphate + ADP in the cytosol_0. ATP:N-acetyl-L-glutamate 5-phosphotransferase (EC 2.7.2.8), encoded by acIB2-FNE-F8_CDS_3687.
- n-acetylglutamyl-phosphate + NADPH => NADP + 2-Acetamido-5-oxopentanoate + Phosphate in the cytosol_0. N-Acetyl-L-glutamate-5-semialdehyde:NADP+ 5-oxidoreductase (EC 1.2.1.38), encoded by acIB2-FNE-F8_CDS_3686.
- FAD + trans-4-Hydroxy-L-proline <=> 3-Hydroxy-L-1-pyrroline-5-carboxylate + FADH2 in the cytosol_0. trans-4-Hydroxy-L-proline:NAD+ oxidoreductase (EC 1.5.99.8), encoded by acIB2-FNE-F8_CDS_2616 or acIB2-FNE-F8_CDS_2426.
- L-Glutamate5-semialdehyde => H+ + H2O + 1-Pyrroline-5-carboxylate in the cytosol_0. L-glutamate 5-semialdehyde dehydratase (spontaneous), encoded by unknown gene.

Genes: acIB2-FNE-F8_CDS_3394, acIB2-FNE-F8_CDS_3688, acIB2-FNE-F8_CDS_2616, acIB2-FNE-F8_CDS_2426, acIB2-FNE-F8_CDS_3954, acIB2-FNE-F8_CDS_3951, acIB2-FNE-F8_CDS_3064, acIB2-FNE-F8_CDS_2582, acIB2-FNE-F8_CDS_2310, acIB2-FNE-F8_CDS_3127, acIB2-FNE-F8_CDS_2827, acIB2-FNE-F8_CDS_3686, acIB2-FNE-F8_CDS_3950, acIB2-FNE-F8_CDS_3086, acIB2-FNE-F8_CDS_2870, acIB2-FNE-F8_CDS_2524, acIB2-FNE-F8_CDS_3613, acIB2-FNE-F8_CDS_3687